Path2Models BMID000000142667: Reactions with no subsystem
Organism: Belliella baltica (strain DSM 15883 / CIP 108006 / LMG 21964 / BA134)
19 reactions and 31 genes.

1. succinate:acceptor oxidoreductase, EC 1.3.99.1
   AH2 + fumarate(2-) ⇌ succinate(2-) + an oxidized electron acceptor  (intracellular)
   Genes: Belba_1888 or Belba_1889 or Belba_1890

2. O3-acetyl-L-serine:thiosulfate 2-amino-2-carboxyethyltransferase (reducing, L-cysteine-forming), EC 2.5.1.47, 2.5.1.49, 4.2.99.8
   H(+) + thioredoxin + trioxidosulfanidosulfate(1-) + O-acetyl-L-serine zwitterion ⇌ thioredoxin disulfide + acetate + L-cysteine zwitterion + HSO(3)(-)  (intracellular)
   Genes: Belba_1786 or Belba_3578

3. citrate oxaloacetate-lyase (forming acetate from the pro-S carboxymethyl group of citrate), EC 4.1.3.6
   citrate ⇌ acetate + oxaloacetate  (intracellular)
   Genes: Belba_3492

4. methanol:hydrogen-peroxide oxidoreductase, EC 1.11.1.21, 1.11.1.6, 1.11.1.7
   2 H2O + formaldehyde ⇌ methanol + hydrogen peroxide  (intracellular)
   Genes: Belba_0900 or Belba_1922

5. Cystathionine L-homocysteine-lyase (deaminating), EC 4.4.1.8
   H2O + cystathionine ⇌ homocysteine zwitterion + NH4(+) + pyruvate  (intracellular)
   Genes: Belba_3638

6. 2-Acetolactate pyruvate-lyase (carboxylating), EC 2.2.1.6
   pyruvate + 2-Hydroxyethyl-ThPP ⇌ H(+) + 2-acetyllactate + Thiamine diphosphate  (intracellular)
   Genes: Belba_0423 or Belba_0424 or Belba_3520

7. pyruvate:NAD+ 2-oxidoreductase (CoA-acetylating), EC 1.2.1.-, 1.2.1.51, 1.2.4.1, 1.8.1.4, 2.3.1.12
   CoA + pyruvate + NAD(+) ⇌ NADH(2-) + CO(2) + acetyl-CoA(4-)  (intracellular)
   Genes: Belba_0058 or Belba_1154 or Belba_1343 or Belba_1843 or Belba_2265

8. Acetyl-CoA:carbon-dioxide ligase (ADP-forming), EC 6.4.1.2
   acetyl-CoA(4-) + Carboxybiotin-carboxyl-carrier protein ⇌ malonyl-CoA(5-) + Holo-[carboxylase]  (intracellular)
   Genes: Belba_0557 or Belba_2430 or Belba_2431 or Belba_3321

9. biotin-carboxyl-carrier-protein:carbon-dioxide ligase (ADP-forming), EC 6.3.4.14
   ATP + bicarbonate + Holo-[carboxylase] ⇌ Carboxybiotin-carboxyl-carrier protein + ADP + phosphate  (intracellular)
   Genes: Belba_2430 or Belba_0557 or Belba_2431 or Belba_3321

10. 3-methyl-2-oxobutanoate:[dihydrolipoyllysine-residue (2-methylpropanoyl)transferase] lipoyllysine 2-oxidoreductase (decarboxylating, acceptor-2-methylpropanoylating), EC 1.2.4.4
   H(+) + 3-methyl-2-oxobutanoate + Enzyme N6-(lipoyl)lysine ⇌ CO(2) + [Dihydrolipoyllysine-residue (2-methylpropanoyl)transferase] S-(2-methylpropanoyl)dihydrolipoyllysine  (intracellular)
   Genes: Belba_0214

11. (S)-3-Methyl-2-oxopentanoate:[dihydrolipoyllysine-residue (2-methylpropanoyl)transferase] lipoyllysine 2-oxidoreductase (decarboxylating, acceptor-2-methylpropanoylating), EC 1.2.4.4
   H(+) + (S)-3-methyl-2-oxovalerate + Enzyme N6-(lipoyl)lysine ⇌ CO(2) + [Dihydrolipoyllysine-residue (2-methylpropanoyl)transferase] S-(2-methylbutanoyl)dihydrolipoyllysine  (intracellular)
   Genes: Belba_0214

12. 4-methyl-2-oxopentanoate:[dihydrolipoyllysine-residue (2-methylpropanoyl)transferase] lipoyllysine 2-oxidoreductase (decarboxylating, acceptor-2-methylpropanoylating), EC 1.2.4.4
   H(+) + 4-methyl-2-oxopentanoate + Enzyme N6-(lipoyl)lysine ⇌ CO(2) + [Dihydrolipoyllysine-residue (2-methylpropanoyl)transferase] S-(3-methylbutanoyl)dihydrolipoyllysine  (intracellular)
   Genes: Belba_0214

13. 2-Oxoglutarate dehydrogenase complex, EC 1.2.1.52, 1.2.4.2, 1.8.1.4, 2.3.1.61
   CoA + 2-oxoglutarate + NAD(+) ⇌ NADH(2-) + CO(2) + succinyl-CoA(5-)  (intracellular)
   Genes: Belba_1340 or Belba_1341 or Belba_1343 or Belba_1843 or Belba_3555

14. 2-oxoglutarate:[dihydrolipoyllysine-residue succinyltransferase]-lipoyllysine 2-oxidoreductase (decarboxylating, acceptor-succinylating), EC 1.2.4.2
   2 H(+) + 2-oxoglutarate + Enzyme N6-(lipoyl)lysine ⇌ CO(2) + [Dihydrolipoyllysine-residue succinyltransferase] S-succinyldihydrolipoyllysine  (intracellular)
   Genes: Belba_1340 or Belba_1341 or Belba_1343 or Belba_1843 or Belba_3555

15. RXN-13158.c, EC 1.1.1.85
   NAD(+) + (2R,3S)-3-isopropylmalate(2-) ⇌ NADH(2-) + CO(2) + 4-methyl-2-oxopentanoate  (intracellular)
   Genes: Belba_0417

16. L-Histidinol:NAD+ oxidoreductase, EC 1.1.1.23
   3 H(+) + 2 NADH(2-) + L-histidine zwitterion ⇌ L-histidinol(1+) + H2O + 2 NAD(+)  (intracellular)
   Genes: Belba_2223

17. citrate hydroxymutase, EC 4.2.1.3
   isocitrate(3-) ⇌ citrate  (intracellular)
   Genes: Belba_2357 or Belba_2406

18. 3-isopropylmalate dehydratase, EC 4.2.1.33
   (2S)-2-isopropylmalate(2-) ⇌ (2R,3S)-3-isopropylmalate(2-)  (intracellular)
   Genes: Belba_0420 or Belba_0419

19. BIOMASS_REACTION
   glycine + L-tyrosine zwitterion + L-aspartate(1-) + L-lysinium(1+) + L-threonine zwitterion + L-isoleucine zwitterion + L-leucine zwitterion + L-valine zwitterion + L-argininium(1+) + L-asparagine zwitterion + glutamate(1-) + L-glutamine zwitterion + L-proline + L-histidine zwitterion + L-alanine zwitterion + L-serine + L-cysteine zwitterion + L-methionine zwitterion + L-phenylalanine + L-tryptophan zwitterion + AMP + GMP(3-) + CMP + UMP(2-) + dAMP + dGMP(2-) + dCMP(2-) + dTMP + glycogen + ATP → ADP + phosphate + biomass  (biomass)

Genes: Belba_1888, Belba_1889, Belba_1890, Belba_2430, Belba_0557, Belba_2431, Belba_3321, Belba_1786, Belba_3578, Belba_0423, Belba_0424, Belba_3520, Belba_0900, Belba_1922, Belba_3638, Belba_0214, Belba_2357, Belba_2406, Belba_0058, Belba_1154, Belba_1343, Belba_1843, Belba_2265, Belba_1340, Belba_1341, Belba_3555, Belba_3492, Belba_0417, Belba_0420, Belba_0419, Belba_2223